SRR22360833_bin.26 (ParkinsonLab/Chicken_microbiome): methylglyoxal degradation III
Organism: an organism or community that the file does not name
26 reactions and 2 genes.
The model file names no subsystems; reactions are grouped by the subsystem or pathway that their identifiers have in BiGG, VMH, KEGG or MetaCyc, so a group may be only a fragment of its pathway.

1. Glycerol:NAD+ oxidoreductase (rxn00763_c0), EC 1.1.1.21, 1.1.1.139
   NAD + Glycerol <=> H+ + NADH + D-Glyceraldehyde  (cytosol)
   Genes: k141_3492_15223_16197 or k141_45824_4947_4153

2. Glycerol:NADP+ oxidoreductase (rxn00765_c0), EC 1.1.1.21, 1.1.1.139
   NADP + Glycerol <=> H+ + NADPH + D-Glyceraldehyde  (cytosol)
   Genes: k141_45824_4947_4153

3. Xylitol:NADP+ oxidoreductase (rxn01043_c0), EC 1.1.1.21, 1.1.1.139
   NADP + Xylitol <=> H+ + NADPH + Xylose  (cytosol)
   Genes: k141_45824_4947_4153

4. L-Arabitol:NAD+ 1-oxidoreductase (rxn01290_c0), EC 1.1.1.21, 1.1.1.139
   NAD + L-Lyxitol <=> H+ + NADH + L-Arabinose  (cytosol)
   Genes: k141_45824_4947_4153

5. L-Arabitol:NADP+ 1-oxidoreductase (rxn01291_c0), EC 1.1.1.21, 1.1.1.139
   NADP + L-Lyxitol <=> H+ + NADPH + L-Arabinose  (cytosol)
   Genes: k141_45824_4947_4153

6. D-Glucitol:NADP+ 1-oxidoreductase (rxn01310_c0), EC 1.1.1.21, 1.1.1.139
   NADP + Sorbitol <=> H+ + NADPH + D-Glucose  (cytosol)
   Genes: k141_45824_4947_4153

7. Propane-1,2-diol:NAD+ 1-oxidoreductase (rxn01879_c0), EC 1.1.1.21, 1.1.1.139
   NADP + 1,2-Propanediol <=> H+ + NADPH + Lactaldehyde  (cytosol)
   Genes: k141_45824_4947_4153

8. Lactaldehyde:NAD+ 1-oxidoreductase (rxn01835_c0), EC 1.1.1.21, 1.1.1.139
   NAD + Lactaldehyde <=> H+ + NADH + 2-Oxopropanal  (cytosol)
   Genes: k141_45824_4947_4153

9. (R)-Lactaldehyde:NAD+ oxidoreductase (rxn01831_c0), EC 1.1.1.21, 1.1.1.139
   NAD + D-Lactaldehyde <=> H+ + NADH + 2-Oxopropanal  (cytosol)
   Genes: k141_45824_4947_4153

10. Lactaldehyde:NAD+ 1-oxidoreductase (rxn15341_c0), EC 1.1.1.21, 1.1.1.139
   NAD + L-Lactaldehyde <=> H+ + NADH + 2-Oxopropanal  (cytosol)
   Genes: k141_45824_4947_4153

11. Alditol:NAD+ 1-oxidoreductase (rxn06252_c0), EC 1.1.1.21, 1.1.1.139
   NAD + Alditol <=> H+ + NADH + Aldose  (cytosol)
   Genes: k141_45824_4947_4153

12. Alditol:NADP+ 1-oxidoreductase (rxn06253_c0), EC 1.1.1.21, 1.1.1.139
   NADP + Alditol <=> H+ + NADPH + Aldose  (cytosol)
   Genes: k141_45824_4947_4153

13. galactitol:NAD+ 1-oxidoreductase (rxn11551_c0), EC 1.1.1.21, 1.1.1.139
   H+ + NADH + Galactose <=> NAD + Dulcose  (cytosol)
   Genes: k141_45824_4947_4153

14. galactitol:NADP+ 1-oxidoreductase (rxn11552_c0), EC 1.1.1.21, 1.1.1.139
   H+ + NADPH + Galactose <=> NADP + Dulcose  (cytosol)
   Genes: k141_45824_4947_4153

15. galactitol:NAD+ 1-oxidoreductase (rxn15122_c0), EC 1.1.1.21, 1.1.1.139
   H+ + NADH + beta D-Galactose <=> NAD + Dulcose  (cytosol)
   Genes: k141_45824_4947_4153

16. galactitol:NAD+ 1-oxidoreductase (rxn15123_c0), EC 1.1.1.21, 1.1.1.139
   H+ + NADH + alpha-D-Galactose <=> NAD + Dulcose  (cytosol)
   Genes: k141_45824_4947_4153

17. galactitol:NADP+ 1-oxidoreductase (rxn15126_c0), EC 1.1.1.21, 1.1.1.139
   H+ + NADPH + beta D-Galactose <=> NADP + Dulcose  (cytosol)
   Genes: k141_45824_4947_4153

18. galactitol:NADP+ 1-oxidoreductase (rxn15127_c0), EC 1.1.1.21, 1.1.1.139
   H+ + NADPH + alpha-D-Galactose <=> NADP + Dulcose  (cytosol)
   Genes: k141_45824_4947_4153

19. xylitol:NADP+ oxidoreductase (rxn15189_c0), EC 1.1.1.21, 1.1.1.139
   NADP + Xylitol <=> H+ + NADPH + alpha-D-Xylose  (cytosol)
   Genes: k141_45824_4947_4153

20. xylitol:NADP+ oxidoreductase (rxn15190_c0), EC 1.1.1.21, 1.1.1.139
   NADP + Xylitol <=> H+ + NADPH + beta-D-Xylose  (cytosol)
   Genes: k141_45824_4947_4153

21. L-Arabitol:NAD+ 1-oxidoreductase (rxn15238_c0), EC 1.1.1.21, 1.1.1.139
   NAD + L-Lyxitol <=> H+ + NADH + beta-L-Arabinose  (cytosol)
   Genes: k141_45824_4947_4153

22. L-Arabitol:NADP+ 1-oxidoreductase (rxn15240_c0), EC 1.1.1.21, 1.1.1.139
   NADP + L-Lyxitol <=> H+ + NADPH + beta-L-Arabinose  (cytosol)
   Genes: k141_45824_4947_4153

23. L-Arabitol:NAD+ 1-oxidoreductase (rxn15239_c0), EC 1.1.1.21, 1.1.1.139
   NAD + L-Lyxitol <=> H+ + NADH + alpha-L-Arabinose  (cytosol)
   Genes: k141_45824_4947_4153

24. L-Arabitol:NADP+ 1-oxidoreductase (rxn15241_c0), EC 1.1.1.21, 1.1.1.139
   NADP + L-Lyxitol <=> H+ + NADPH + alpha-L-Arabinose  (cytosol)
   Genes: k141_45824_4947_4153

25. Propane-1,2-diol:NAD+ 1-oxidoreductase (rxn15345_c0), EC 1.1.1.21, 1.1.1.139
   NADP + (2S)-propane-1,2-diol <=> H+ + NADPH + L-Lactaldehyde  (cytosol)
   Genes: k141_45824_4947_4153

26. Propane-1,2-diol:NAD+ 1-oxidoreductase (rxn15346_c0), EC 1.1.1.21, 1.1.1.139
   NADP + (R)-1,2-Propanediol <=> H+ + NADPH + D-Lactaldehyde  (cytosol)
   Genes: k141_45824_4947_4153